One subsystem of Gut microbiome atlas model msp_1241, a genome-scale metabolic model of Alistipes sp. Zagget8 (metagenomic species pangenome msp_1241): 5 reactions.
The model file names no subsystems; reactions are grouped by the subsystem or pathway that their identifiers have in BiGG, VMH, KEGG or MetaCyc, so a group may be only a fragment of its pathway.

- Ribose 1-phosphate + 5-FU <=> Phosphate + H+ + 5-Fluorouridine in the cytosol. 5-fluorouridine:phosphate alpha-D-ribosyltransferase (EC 2.4.2.3), no gene assigned.
- ATP + 5-Fluorouridine <=> ADP + 5-Fluorouridine monophosphate in the cytosol. ATP:5-fluorouridine 5'-phosphotransferase (EC 2.7.1.48), no gene assigned.
- PRPP + 5-FU => PPi + 5-Fluorouridine monophosphate in the cytosol. 5-fluorouridine monophosphate:diphosphate (EC 2.4.2.10), no gene assigned.
- PPi + AMP + L-Glutamate + H+ + 6-Thioguanosine monophosphate => H2O + ATP + L-Glutamine + 6-Thioxanthine 5'-monophosphate in the cytosol. 6-thioxanthine 5'-monophosphate:L-glutamine amido-ligase (EC 6.3.5.2), no gene assigned.
- H2O + SN-38G => Glucuronate + SN-38 in the cytosol. SN38 glucuronide glucuronosohydrolase (EC 3.2.1.31), no gene assigned.

Subsystem: Drug metabolism - other enzymes